Escherichia coli str. K-12 substr. MG1655 merged with RP_model_1_1 (brsynth/rptools): seed:Lactose and Galactose Uptake and Utilization/Lactose6P to Galactose6P and Glucose
Organism: Escherichia coli K-12
6 reactions and 10 genes.
The model file names no subsystems; reactions are grouped by the subsystem or pathway that their identifiers have in BiGG, VMH, KEGG or MetaCyc, so a group may be only a fragment of its pathway.

- H2O + lactose -> alpha-D-galactose + D-glucose in the periplasmic space. R33840A2C (EC 3.2.1.108, 3.2.1.23), encoded by BGLX_ECOLI. Rhea 10076, 10077; KEGG R01100, R06114; MetaNetX MNXR101000.
- ATP + D-tagatofuranose 6-phosphate -> H(+) + D-tagatofuranose 1,6-bisphosphate + ADP in the cytoplasm. R408A2A8E (EC 2.7.1.11, 2.7.1.144, 2.7.1.56), encoded by PFKA_ECOLI. Rhea 12420, 12421; KEGG R03236; MetaNetX MNXR102509.
- D-tagatofuranose 1,6-bisphosphate <-> D-glyceraldehyde 3-phosphate + dihydroxyacetone phosphate in the cytoplasm. RBFB0CB66 (EC 4.1.2.40), encoded by (GATY_ECOLI and GATZ_ECOLI) or (KBAY_ECOLI and KBAZ_ECOLI). Rhea 22948, 22949; KEGG R01069; MetaNetX MNXR104798.
- UDP-alpha-D-glucose <-> UDP-D-galactose in the cytoplasm. RB5B9000C (EC 5.1.3.2), encoded by GALE_ECOLI. MetaNetX MNXR138907.
- H2O + lactose -> alpha-D-galactose + D-glucose in the cytoplasm. RF674A578 (EC 3.2.1.108, 3.2.1.23), encoded by BGAL_ECOLI. Rhea 10076, 10077; KEGG R01100, R06114; MetaNetX MNXR101000.
- H(+) + alpha-D-galactose 1-phosphate + ADP <-> ATP + alpha-D-galactose in the cytoplasm. RFD0BABE2 (EC 2.7.1.6), encoded by GAL1_ECOLI or WCAK_ECOLI. Rhea 13553, 13554; KEGG R01092; MetaNetX MNXR99985.

Genes: BGLX_ECOLI, PFKA_ECOLI, GALE_ECOLI, GATY_ECOLI, GATZ_ECOLI, KBAY_ECOLI, KBAZ_ECOLI, BGAL_ECOLI, GAL1_ECOLI, WCAK_ECOLI